filtered-Reactions.tbl (DriesClose/Validation-PaRMMoSaHN): seleno-amino acid biosynthesis (plants)
Organism: an organism or community that the file does not name
5 reactions and 7 genes.

- H2S + O-Acetyl-L-serine → Acetate + L-Cysteine in the cytosol. O3-acetyl-L-serine:hydrogen-sulfide 2-amino-2-carboxyethyltransferase (EC 2.5.1.47), encoded by EGBHEG_09460 or EGBHEG_25830 or EGBHEG_25980.
- O-Acetyl-L-serine + H2S2O3 ⇌ H+ + Acetate + S-sulfocysteine in the cytosol. O3-Acetyl-L-serine acetate-lyase (adding hydrogen sulfide) (EC 2.5.1.47), encoded by EGBHEG_09460 or EGBHEG_25830 or EGBHEG_25980.
- O-Acetyl-L-serine + Selenide ⇌ H+ + Acetate + L-Selenocysteine in the cytosol. cysteine synthase (Selenide) (EC 2.5.1.47), encoded by EGBHEG_09460 or EGBHEG_25830 or EGBHEG_25980.
- O-Acetyl-L-serine + Selenide → H+ + Acetate + Selenocysteine in the cytosol. O3-Acetyl-L-serine acetate-lyase (adding hydrogen sulfide) (EC 2.5.1.47), encoded by EGBHEG_09460 or EGBHEG_25830 or EGBHEG_25980.
- O-Acetyl-L-serine + H2S2O3 + trdrd → H+ + Acetate + L-Cysteine + Sulfite + trdox in the cytosol. O3-acetyl-L-serine:thiosulfate 2-amino-2-carboxyethyltransferase (reducing, L-cysteine-forming) (EC 2.5.1.49), encoded by EGBHEG_09460 or EGBHEG_14115 or EGBHEG_16955 or EGBHEG_23870 or EGBHEG_23875 or EGBHEG_25830 or EGBHEG_25980.

Genes: EGBHEG_09460, EGBHEG_25830, EGBHEG_25980, EGBHEG_14115, EGBHEG_16955, EGBHEG_23870, EGBHEG_23875